One subsystem of Pseudomonas_SEED_model (YongNie-PKU/GSMM-models), a genome-scale metabolic model of an organism or community that the file does not name: 8 reactions and 8 genes.
The model file names no subsystems; reactions are grouped by the subsystem or pathway that their identifiers have in BiGG, VMH, KEGG or MetaCyc, so a group may be only a fragment of its pathway.

reaction | equation | compartment | EC | gene rule | PMID
5-Hydroxykynurenamine decarboxy-lyase | CO2 + 5-Hydroxykynurenamine <-> H+ + 5-Hydroxykynurenine | cytosol_0 | 4.1.1.28 | QKJ37563.1 | -
L-Tryptophan decarboxy-lyase | L-Tryptophan + H+ -> CO2 + Tryptamine | cytosol_0 | 4.1.1.105, 4.1.1.28 | QKJ37563.1 | -
rxn03366 | H2O + NADP + 5-(2'-Formylethyl)-4,6-dihydroxypicolinate <-> NADPH + 2 H+ + 5-(2'-Carboxyethyl)-4,6-dihydroxypicolinate | cytosol_0 | 1.2.1.- | QKJ37330.1 or QKJ35184.1 | -
rxn03365 | H2O + NAD + 5-(2'-Formylethyl)-4,6-dihydroxypicolinate <-> NADH + 2 H+ + 5-(2'-Carboxyethyl)-4,6-dihydroxypicolinate | cytosol_0 | 1.2.1.- | QKJ37330.1 or QKJ35184.1 | -
5-Hydroxy-L-tryptophan decarboxy-lyase | H+ + 5-Hydroxy-L-tryptophan <-> CO2 + Serotonin | cytosol_0 | 4.1.1.28 | QKJ37563.1 | -
L-Tryptophan:oxygen 2-oxidoreductase(decarboxylating) | O2 + L-Tryptophan -> H2O + CO2 + Indole-3-acetamide | cytosol_0 | 1.13.12.3 | ENSB:PPaLhsQ0actraCb | -
Indole-3-acetamide amidohydrolase | H2O + Indole-3-acetamide -> NH3 + Indoleacetate | cytosol_0 | 3.5.1.4 | QKJ36654.1 or QKJ33998.1 or QKJ37615.1 | -
3 indol 3 ylpyruvate carboxy lyase 2 indol 3 ylacetaldehyde forming | Indolepyruvate + H+ -> Indoleacetaldehyde + CO2 | cytosol_0 | 4.1.1.43, 4.1.1.74 | ENSB:NdWEFlOrbY1qKtw | -

Subsystem: Tryptophan metabolism